De Novo Triacylglycerol Biosynthesis TG(15:0/18:1(11Z)/18:0) (SMP0017155, PW018030)

Organism: Homo sapiens
Category: Metabolite Pathway / Metabolic

Reactions and transport:
1. NADH + Dihydroxyacetone phosphate + Hydrogen Ion => NAD + Glycerol 3-phosphate; catalysed by Glycerol-3-phosphate dehydrogenase [NAD(+)], cytoplasmic (GPD1)
2. Pentadecanoyl-CoA + Glycerol 3-phosphate => Coenzyme A + LPA(15:0/0:0); catalysed by Glycerol-3-phosphate acyltransferase 1, mitochondrial (GPAM)
3. LPA(15:0/0:0) + cis-Vaccenoyl-CoA => Coenzyme A + PA(15:0/18:1(11Z)); catalysed by 1-acyl-sn-glycerol-3-phosphate acyltransferase alpha (AGPAT1)
4. Water + PA(15:0/18:1(11Z)) => DG(15:0/18:1(11Z)/0:0) + Phosphate; catalysed by Phosphatidate phosphatase LPIN1 (LPIN1)
5. DG(15:0/18:1(11Z)/0:0) + Stearoyl-CoA => Coenzyme A + TG(15:0/18:1(11Z)/18:0); catalysed by Diacylglycerol O-acyltransferase 1 (DGAT1)

Linked pathways:
Glycolysis via Dihydroxyacetone phosphate

Proteins:
Glycerol-3-phosphate acyltransferase 1, mitochondrial (GPAM, Q9HCL2); Glycerol-3-phosphate dehydrogenase [NAD(+)], cytoplasmic (GPD1, P21695); 1-acyl-sn-glycerol-3-phosphate acyltransferase alpha (AGPAT1, Q99943); Diacylglycerol O-acyltransferase 1 (DGAT1, O75907); Phosphatidate phosphatase LPIN1 (LPIN1, Q14693)

Metabolites:
Coenzyme A; DG(15:0/18:1(11Z)/0:0); Dihydroxyacetone phosphate; Glycerol 3-phosphate; Hydrogen Ion; LPA(15:0/0:0); NAD; NADH; PA(15:0/18:1(11Z)); Pentadecanoyl-CoA; Phosphate; Stearoyl-CoA; TG(15:0/18:1(11Z)/18:0); Water; cis-Vaccenoyl-CoA

Description:
A triglyceride (TG, triacylglycerol, TAG, or triacylglyceride) is an ester derived from glycerol and three fatty acids. Triglycerides are the main constituents of body fat in humans and other animals, as well as vegetable fat. They are also present in the blood to enable the bidirectional transference of adipose fat and blood glucose from the liver, and are a major component of human skin oils. (Wikipedia) De novo biosynthesis of triglycerides is also known as the phosphatidic acid pathway, and it is mainly associated with the liver and adipose tissue. All membrane-localized enzymes are coloured dark green in the image. First, dihydroxyacetone phosphate (or glycerone phosphate) from glycolysis is used by the cytosolic enzyme glycerol-3-phosphate dehydrogenase [NAD(+)] to synthesize sn-glycerol 3-phosphate. Second, the mitochondrial outer membrane enzyme glycerol-3-phosphate acyltransferase esterifies an acyl-group to the sn-1 position of sn-glycerol 3-phosphate to form 1-acyl-sn-glycerol 3-phosphate (lysophosphatidic acid or LPA). The next three steps are localized to the endoplasmic reticulum membrane. The enzyme 1-acyl-sn-glycerol-3-phosphate acyltransferase converts LPA into phosphatidic acid (1,2-diacyl-sn-glycerol 3-phosphate) by esterifying an acyl-group to the sn-2 position of the glycerol backbone. Next, magnesium-dependent phosphatidate phosphatase catalyzes the conversion of phosphatidic acid into diacylglycerol. Last, the enzyme diacylglycerol O-acyltransferase synthesizes triacylglycerol from diacylglycerol and a fatty acyl-CoA.

References:
PMID 18238778, PMID 21873652, PMID 16214399, PMID 8944226, PMID 24549054, PMID 7772607, PMID 14702039, PMID 17974005